Plant polysaccharide degradation in Bifidobacterium animalis lactis AD011
Subsystem of AGORA 1.03 Bifidobacterium animalis lactis AD011, a genome-scale metabolic model of Bifidobacterium animalis lactis AD011. It holds 7 reactions and 4 genes.

- Arabinotriose + 2 Water => 3 L-arabinose in the extracellular space. arabinotriose arabinosidase, encoded by 442563.3.peg.60.
- Water + mannotriose (beta-1,4) <=> D-Galactose + Melibiose in the cytosol. Alpha-galactosidase (EC 3.2.1.22), encoded by 442563.3.peg.1595.
- Water + Stachyose <=> D-Galactose + Raffinose in the cytosol. a-galactosidase (stachyose), encoded by 442563.3.peg.1595.
- Water + Raffinose => D-Galactose + Sucrose in the cytosol. Raffinose galactohydrolase (EC 3.2.1, 3.2.1.22), encoded by 442563.3.peg.1595.
- Water + Sucrose => D-Fructose + D-glucose in the cytosol. sucrose hydrolyzing enzyme (EC 2.4.1.10, 2.4.1.4, 2.4.1.9), encoded by 442563.3.peg.1586.
- Water + Raffinose => D-Fructose + Melibiose in the cytosol. raffinose hydrolyzing enzyme (EC 3.2.1.26), encoded by 442563.3.peg.850.
- Water + Melibiose => D-Galactose + D-glucose in the cytosol. a-galactosidase (melibiose) (EC 3.2.1.22), encoded by 442563.3.peg.1595.

Genes: 442563.3.peg.60, 442563.3.peg.1595, 442563.3.peg.850, 442563.3.peg.1586